One subsystem of AGORA2 Staphylococcus aureus subsp aureus DR10, a genome-scale metabolic model of Staphylococcus aureus subsp aureus DR10, version 2.01: 3 reactions and 8 genes.

reaction | equation | compartment | EC | gene rule | PMID
Superoxide Dismutase | 2 proton + 2 superoxide => Hydrogen peroxide + O2 | cytosol | 1.15.1.1 | (ST398NM02_RS05350 or ST398NM02_RS14850) or (ST398NM02_RS05350 or ST398NM02_RS14850) | -
hydrogen peroxide reductase (thioredoxin) | Hydrogen peroxide + Reduced thioredoxin => 2 Water + Oxidized thioredoxin | cytosol | 1.11.1.7 | ST398NM02_RS06995 or ST398NM02_RS08155 or ST398NM02_RS11950 or ST398NM02_RS09085 or ST398NM02_RS08130 | -
Hydrogen-Peroxide:Hydrogen-Peroxide Oxidoreductase Ec:1.11.1.6 | 2 Hydrogen peroxide => 2 Water + O2 | cytosol | 1.11.1.6 | ST398NM02_RS11475 | -

Subsystem: ROS detoxification